blankName (saracardoso/Metabolic_Models): Leukotriene metabolism
Organism: Homo sapiens
169 reactions and 205 genes.

reaction | equation | compartment | EC | gene rule | PMID
MAR01084 | H+ + leukotriene C4 → 5-L-gamma-glutamyl + LTD4 | extracellular | 2.3.2.2 | GGT5 or GGT1 or GGTLC2 or GGT7 or GGT2P or GGTLC1 or GGT6 | 6122208 Closed in the default model.
MAR01085 | H2O + LTD4 → glycine + leukotriene E4 | extracellular | 3.4.13.19 | DPEP1 or DPEP3 or DPEP2 | 3563417, 6293969 Closed in the default model.
MAR01088 | CoA + H+ + N-acetyl-LTE4 ⇌ acetyl-CoA + leukotriene E4 | cytosol | 2.3.1.- | ZDHHC6 or HHAT or LPCAT2 or NAT14 or SH3GLB1 or ZDHHC8 or PNPLA3 or NAA10 or PORCN or ZDHHC15 or PLA2G15 or ZDHHC2 or YKT6 or NAT9 or NAA40 or LPCAT3 or NAA50 or NAA60 or LPGAT1 or MBOAT7 or PLAAT2 or NAT10 or ZDHHC4 or ESCO1 or MBOAT2 or NAT8 or LIPT1 or LPCAT1 or ZDHHC7 or ZDHHC5 or ZDHHC1 or ZDHHC12 or ZDHHC3 or ZDHHC19 or NAT16 or ZDHHC16 or ESCO2 or MBOAT1 or LCLAT1 or NAA20 or ZDHHC24 or ZDHHC14 or ZDHHC21 or LPCAT4 or ZDHHC13 or ZDHHC22 or MBOAT4 or ZDHHC20 or DGAT2L6 or ZDHHC23 or SATL1 or ZDHHC17 or ZDHHC9 or ZDHHC11 or GLYATL3 or ZDHHC18 or ZDHHC11B or NAA80 | 9870464, 9755286, 10833489, 9526099
MAR01087 | H+ + leukotriene E4 → 11-trans-LTE4 | cytosol | - | - | -
MAR01091 | CoA + H+ + N-acetyl-LTE4 ⇌ acetyl-CoA + leukotriene E4 | nucleus | 2.3.1.- | ZDHHC6 or HHAT or LPCAT2 or NAT14 or SH3GLB1 or ZDHHC8 or PNPLA3 or NAA10 or PORCN or ZDHHC15 or PLA2G15 or ZDHHC2 or YKT6 or NAT9 or NAA40 or LPCAT3 or NAA50 or NAA60 or LPGAT1 or MBOAT7 or PLAAT2 or NAT10 or ZDHHC4 or ESCO1 or MBOAT2 or NAT8 or LIPT1 or LPCAT1 or ZDHHC7 or ZDHHC5 or ZDHHC1 or ZDHHC12 or ZDHHC3 or ZDHHC19 or NAT16 or ZDHHC16 or ESCO2 or MBOAT1 or LCLAT1 or NAA20 or ZDHHC24 or ZDHHC14 or ZDHHC21 or LPCAT4 or ZDHHC13 or ZDHHC22 or MBOAT4 or ZDHHC20 or DGAT2L6 or ZDHHC23 or SATL1 or ZDHHC17 or ZDHHC9 or ZDHHC11 or GLYATL3 or ZDHHC18 or ZDHHC11B or NAA80 | 9870464, 9755286, 10833489, 9526099
MAR01093 | 5,6-epoxytetraene + H2O + NADP+ ⇌ H+ + leukotriene A4 + NADPH + O2 | cytosol | 1.13.11.31, 1.13.11.34 | ALOX5 or ALOX12 | 10224163, 9870464, 11323741
MAR01080 | H2O + leukotriene A4 → leukotriene B4 | cytosol | 3.3.2.6, 3.4.11.6 | LTA4H or RNPEP | 6490615, 2995393
MAR01100 | leukotriene B4 + NAD+ → 12-keto-LTB4 + H+ + NADH | cytosol | 1.1.1.184 | DHRS4 or CBR1 or CBR3 | 9862787, 11368003, 9799565
MAR01107 | 12-keto-LTB4 + H+ + NADPH + O2 → 12-oxo-20-hydroxy-LTB4 + H2O + NADP+ | cytosol | 1.14.13.30 | CYP4F11 or CYP4F22 or CYP4F2 or CYP4F8 or CYP4F3 | 9799565, 9862787, 11368003
MAR01109 | 12-oxo-20-hydroxy-LTB4 + H+ + NADPH + O2 → 12-oxo-20-dihydroxy-LTB4 + H2O + NADP+ | cytosol | 1.14.13.30 | CYP4F11 or CYP4F22 or CYP4F2 or CYP4F8 or CYP4F3 | 9799565, 9862787, 11368003
MAR01111 | 12-oxo-20-dihydroxy-LTB4 + H+ + NADPH + O2 → 12-oxo-20-trihydroxy-LTB4 + H2O + NADP+ | cytosol | 1.14.13.30 | CYP4F11 or CYP4F22 or CYP4F2 or CYP4F8 or CYP4F3 | 9799565, 9862787, 11368003
MAR01114 | 12-oxo-20-carboxy-LTB4 + H+ + H2O ⇌ 12-oxo-20-trihydroxy-LTB4 | cytosol | - | - | 9799565, 9862787, 11368003
MAR01113 | 12,20-dioxo-LTB4 + H2O ⇌ 12-oxo-20-dihydroxy-LTB4 | cytosol | - | - | 9799565, 9862787, 11368003
MAR01119 | 12-keto-LTB4 + GSH ⇌ 12-oxo-c-LTB3 | cytosol | 2.5.1.18 | MGST1 or GSTO2 or GSTP1 or MGST2 or GSTT2 or GSTZ1 or GSTT2B or GSTM1 or GSTM5 or GSTM3 or MGST3 or PTGES or GSTO1 or HPGDS or GSTM4 or GSTA4 or GSTA3 or GSTA5 or GSTK1 or GSTM2 or GSTA1 or GSTA2 | 8244977
MAR01123 | 10,11-dihydro-12R-hydroxy-LTC4 + NADP+ ⇌ 12-oxo-c-LTB3 + H+ + NADPH | cytosol | 1.1.1.184 | DHRS4 or CBR1 or CBR3 | 8244977
MAR01228 | 12-keto-LTB4 + H+ + NADH → 10,11-dihydro-12-oxo-LTB4 + NAD+ | cytosol | 1.3.1.- | PTGR1 or HSD17B12 or TECRL | 9862787, 8244977
MAR01231 | 10,11-dihydro-12-oxo-LTB4 + H+ + NADPH → 10,11-dihydro-LTB4 + NADP+ | cytosol | 1.1.1.184 | DHRS4 or CBR1 or CBR3 | 9862787, 8244977
MAR01234 | 10,11-dihydro-LTB4 + H+ + NADPH + O2 → 20-OH-10,11-dihydro-LTB4 + H2O + NADP+ | cytosol | 1.14.13.30 | CYP4F11 or CYP4F22 or CYP4F2 or CYP4F8 or CYP4F3 | 9862787, 8244977 Closed in the default model.
MAR01236 | 20-OH-10,11-dihydro-LTB4 + H+ + NADPH + O2 → 10,11-dihydro-20-dihydroxy-LTB4 + H2O + NADP+ | cytosol | 1.14.13.30 | CYP4F11 or CYP4F22 or CYP4F2 or CYP4F8 or CYP4F3 | 9862787, 8244977 Closed in the default model.
MAR01238 | 10,11-dihydro-20-dihydroxy-LTB4 + H+ + NADPH + O2 → 10,11-dihydro-20-trihydroxy-LTB4 + H2O + NADP+ | cytosol | 1.14.13.30 | CYP4F11 or CYP4F22 or CYP4F2 or CYP4F8 or CYP4F3 | 9862787, 8244977 Closed in the default model.
MAR01241 | 10,11-dihydro-20-trihydroxy-LTB4 → 20-COOH-10,11-dihydro-LTB4 + H+ + H2O | cytosol | - | - | - Closed in the default model.
MAR01244 | 20-COOH-10,11-dihydro-LTB4 + NADP+ → 20-COOH-LTB4 + H+ + NADPH | cytosol | 1.1.1.184 | DHRS4 or CBR1 or CBR3 | 9862787, 8847485 Closed in the default model.
MAR01132 | 20-COOH-LTB4 + 2 H+ + NADH ⇌ 20-oxo-LTB4 + H2O + NAD+ | cytosol | 1.2.1.3 | ALDH3A2 or ALDH2 or ALDH1B1 or ALDH9A1 or ALDH7A1 | 9799565, 9862787, 11368003
MAR01129 | 20-OH-LTB4 + NAD+ ⇌ 20-oxo-LTB4 + H+ + NADH | cytosol | 1.1.1.1 | ADHFE1 or ADH6 or ADH1A or ADH7 or ADH1B or ADH5 or ADH4 or ADH1C | 9862787, 11368003, 9799565
MAR01248 | 20-COOH-LTB4 + ATP + CoA → 20-CoA-20-oxo-LTB4 + AMP + PPi | cytosol | 6.2.1.3 | ACSL4 or ACSBG1 or ACSL3 or ACSBG2 or SLC27A2 or ACSL1 or ACSL6 or ACSL5 or MEIKIN | 9784915 Closed in the default model.
MAR01263 | 10,11-dihydro-LTB4-CoA + AMP + PPi ⇌ 10,11-dihydro-LTB4 + ATP + CoA | cytosol | 6.2.1.3 | ACSL4 or ACSBG1 or ACSL3 or ACSBG2 or SLC27A2 or ACSL1 or ACSL6 or ACSL5 or MEIKIN | 9784915
MAR01126 | H+ + leukotriene B4 + NADPH + O2 → 20-OH-LTB4 + H2O + NADP+ | cytosol | 1.14.13.30 | CYP4F11 or CYP4F22 or CYP4F2 or CYP4F8 or CYP4F3 | -
MAR01137 | 20-OH-LTB4 + H+ + NADPH + O2 → 20-dihydroxy-LTB4 + H2O + NADP+ | cytosol | 1.14.13.30 | CYP4F11 or CYP4F22 or CYP4F2 or CYP4F8 or CYP4F3 | 9799565, 9862787, 11368003
MAR01139 | 20-dihydroxy-LTB4 + H+ + NADPH + O2 → 20-trihydroxy-LTB4 + H2O + NADP+ | cytosol | 1.14.13.30 | CYP4F11 or CYP4F22 or CYP4F2 or CYP4F8 or CYP4F3 | 9799565, 9862787, 11368003
MAR01081 | GSH + leukotriene A4 → leukotriene C4 | cytosol | 4.4.1.20 | LTC4S | 8052639, 7937884
MAR04796 | H2O + leukotriene C4 → glutamate + LTD4 | cytosol | 2.3.2.2 | GGT5 or GGT1 or GGTLC2 or GGT7 or GGT2P or GGT6 or GGTLC3 | 1968061
MAR01092 | H2O + leukotriene A4 → 12-epi-LTB4 | cytosol | - | - | -
MAR01096 | H+ + leukotriene A4 + NADPH + O2 → 5,6-epoxytetraene + H2O + NADP+ | nucleus | 1.13.11.31, 1.13.11.34 | ALOX5 or ALOX12 | 10224163, 9870464, 11323741
MAR01098 | 13,14-dihydro-15-oxo-lipoxin A4 + NADP+ ⇌ 15-oxo-lipoxin A4 + H+ + NADPH | cytosol | 1.1.1.- | HSD17B14 or HSD3B7 or DHRS2 or HTATIP2 or RDH10 or MDH1B or RDH12 or CBR4 or CTBP1 or RDH13 or BDH2 or HSD11B1L or SDR9C7 or SDR16C5 or HSD11B2 or SDR42E2 or SDR42E1 or WWOX or AKR1C1 or ADH5 or AKR1B10 or HSD17B11 or AKR1C4 or HSD17B8 or AKR1B15 or RDH14 | 10837478
MAR01097 | 15-oxo-lipoxin A4 + H+ + NADH ⇌ lipoxin A4 + NAD+ | cytosol | 1.1.1.141 | HPGD | -
MAR01099 | 13,14-dihydro-15-oxo-lipoxin A4 + H+ + NADPH ⇌ 13,14-dihydro-lipoxin A4 + NADP+ | cytosol | 1.1.1.141 | HPGD | -
MAR01101 | leukotriene B4 + NAD+ → 12-keto-LTB4 + H+ + NADH | mitochondria | 1.1.1.184 | DHRS4 or CBR1 or CBR3 | 9862787, 11368003, 9799565 Closed in the default model.
MAR01120 | 12-keto-LTB4 + GSH ⇌ 12-oxo-c-LTB3 | mitochondria | 2.5.1.18 | MGST1 or GSTO2 or GSTP1 or MGST2 or GSTT2 or GSTZ1 or GSTT2B or GSTM1 or GSTM5 or GSTM3 or MGST3 or PTGES or GSTO1 or HPGDS or GSTM4 or GSTA4 or GSTA3 or GSTA5 or GSTK1 or GSTM2 or GSTA1 or GSTA2 | 8244977
MAR01124 | 10,11-dihydro-12R-hydroxy-LTC4 + NADP+ ⇌ 12-oxo-c-LTB3 + H+ + NADPH | mitochondria | 1.1.1.184 | DHRS4 or CBR1 or CBR3 | 8244977
MAR01229 | 12-keto-LTB4 + H+ + NADH → 10,11-dihydro-12-oxo-LTB4 + NAD+ | mitochondria | 1.3.1.- | PTGR1 or HSD17B12 or TECRL | 9862787, 8244977 Closed in the default model.
MAR01232 | 10,11-dihydro-12-oxo-LTB4 + H+ + NADPH → 10,11-dihydro-LTB4 + NADP+ | mitochondria | 1.1.1.184 | DHRS4 or CBR1 or CBR3 | 9862787, 8244977 Closed in the default model.
MAR01102 | leukotriene B4 + NADP+ → 12-keto-LTB4 + H+ + NADPH | mitochondria | 1.1.1.184 | DHRS4 or CBR1 or CBR3 | 7929234, 1326548
MAR01103 | leukotriene B4 + NAD+ → 12-keto-LTB4 + H+ + NADH | endoplasmic reticulum | 1.1.1.184 | DHRS4 or CBR1 or CBR3 | 9862787, 11368003, 9799565
MAR01108 | 12-keto-LTB4 + H+ + NADPH + O2 → 12-oxo-20-hydroxy-LTB4 + H2O + NADP+ | endoplasmic reticulum | 1.14.13.30 | CYP4F11 or CYP4F22 or CYP4F2 or CYP4F8 or CYP4F3 | 9799565, 9862787, 11368003
MAR01110 | 12-oxo-20-hydroxy-LTB4 + H+ + NADPH + O2 → 12-oxo-20-dihydroxy-LTB4 + H2O + NADP+ | endoplasmic reticulum | 1.14.13.30 | CYP4F11 or CYP4F22 or CYP4F2 or CYP4F8 or CYP4F3 | 9799565, 9862787, 11368003
MAR01112 | 12-oxo-20-dihydroxy-LTB4 + H+ + NADPH + O2 → 12-oxo-20-trihydroxy-LTB4 + H2O + NADP+ | endoplasmic reticulum | 1.14.13.30 | CYP4F11 or CYP4F22 or CYP4F2 or CYP4F8 or CYP4F3 | 9799565, 9862787, 11368003
MAR01115 | 12-oxo-20-carboxy-LTB4 + H+ + H2O ⇌ 12-oxo-20-trihydroxy-LTB4 | endoplasmic reticulum | - | - | 9799565, 9862787, 11368003
MAR01121 | 12-keto-LTB4 + GSH ⇌ 12-oxo-c-LTB3 | endoplasmic reticulum | 2.5.1.18 | MGST1 or GSTO2 or GSTP1 or MGST2 or GSTT2 or GSTZ1 or GSTT2B or GSTM1 or GSTM5 or GSTM3 or MGST3 or PTGES or GSTO1 or HPGDS or GSTM4 or GSTA4 or GSTA3 or GSTA5 or GSTK1 or GSTM2 or GSTA1 or GSTA2 | 8244977
MAR01105 | leukotriene B4 + NADP+ → 12-keto-LTB4 + H+ + NADPH | peroxisome | 1.1.1.184 | DHRS4 or CBR1 or CBR3 | 7929234, 1326548
MAR01122 | 12-keto-LTB4 + GSH ⇌ 12-oxo-c-LTB3 | peroxisome | 2.5.1.18 | MGST1 or GSTO2 or GSTP1 or MGST2 or GSTT2 or GSTZ1 or GSTT2B or GSTM1 or GSTM5 or GSTM3 or MGST3 or PTGES or GSTO1 or HPGDS or GSTM4 or GSTA4 or GSTA3 or GSTA5 or GSTK1 or GSTM2 or GSTA1 or GSTA2 | 8244977
MAR01125 | 10,11-dihydro-12R-hydroxy-LTC4 + NADP+ ⇌ 12-oxo-c-LTB3 + H+ + NADPH | peroxisome | 1.1.1.184 | DHRS4 or CBR1 or CBR3 | 8244977
MAR01230 | 12-keto-LTB4 + H+ + NADH → 10,11-dihydro-12-oxo-LTB4 + NAD+ | peroxisome | 1.3.1.- | PTGR1 or HSD17B12 or TECRL | 9862787, 8244977
MAR01233 | 10,11-dihydro-12-oxo-LTB4 + H+ + NADPH → 10,11-dihydro-LTB4 + NADP+ | peroxisome | 1.1.1.184 | DHRS4 or CBR1 or CBR3 | 9862787, 8244977 Closed in the default model.
MAR01282 | 10,11-dihydro-12-epi-LTB4 + NADP+ ⇌ 10,11-dihydro-12-oxo-LTB4 + H+ + NADPH | peroxisome | 1.1.1.184 | DHRS4 or CBR1 or CBR3 | -
MAR01106 | leukotriene B4 + NAD+ → 12-keto-LTB4 + H+ + NADH | peroxisome | 1.1.1.184 | DHRS4 or CBR1 or CBR3 | 9862787, 11368003, 9799565 Closed in the default model.
MAR01116 | 12-oxo-10,11-dihydro-20-COOH-LTB4 + NADP+ ⇌ 12-oxo-20-carboxy-LTB4 + H+ + NADPH | cytosol | 1.1.1.184 | DHRS4 or CBR1 or CBR3 | 8244977, 9862787
MAR01117 | 12-oxo-10,11-dihydro-20-COOH-LTB4 + NADP+ ⇌ 12-oxo-20-carboxy-LTB4 + H+ + NADPH | endoplasmic reticulum | 1.1.1.184 | DHRS4 or CBR1 or CBR3 | 8244977, 9862787
MAR01127 | H+ + leukotriene B4 + NADPH + O2 → 20-OH-LTB4 + H2O + NADP+ | mitochondria | 1.14.13.30 | CYP4F11 or CYP4F22 or CYP4F2 or CYP4F8 or CYP4F3 | -
MAR01130 | 20-OH-LTB4 + NAD+ ⇌ 20-oxo-LTB4 + H+ + NADH | mitochondria | 1.1.1.1 | ADHFE1 or ADH6 or ADH1A or ADH7 or ADH1B or ADH5 or ADH4 or ADH1C | 9862787, 11368003, 9799565
MAR01133 | 20-COOH-LTB4 + 2 H+ + NADH ⇌ 20-oxo-LTB4 + H2O + NAD+ | mitochondria | 1.2.1.3 | ALDH3A2 or ALDH2 or ALDH1B1 or ALDH9A1 or ALDH7A1 | 9799565, 9862787, 11368003
MAR01128 | H+ + leukotriene B4 + NADPH + O2 → 20-OH-LTB4 + H2O + NADP+ | endoplasmic reticulum | 1.14.13.30 | CYP4F11 or CYP4F22 or CYP4F2 or CYP4F8 or CYP4F3 | - Closed in the default model.
MAR01131 | 20-OH-LTB4 + NAD+ → 20-oxo-LTB4 + H+ + NADH | endoplasmic reticulum | 1.1.1.1 | ADHFE1 or ADH6 or ADH1A or ADH7 or ADH1B or ADH5 or ADH4 or ADH1C | 9862787, 11368003, 9799565 Closed in the default model.
MAR01138 | 20-OH-LTB4 + H+ + NADPH + O2 → 20-dihydroxy-LTB4 + H2O + NADP+ | endoplasmic reticulum | 1.14.13.30 | CYP4F11 or CYP4F22 or CYP4F2 or CYP4F8 or CYP4F3 | 9799565, 9862787, 11368003 Closed in the default model.
MAR01136 | 20-dihydroxy-LTB4 → 20-oxo-LTB4 + H2O | endoplasmic reticulum | - | - | 9799565, 9862787, 11368003 Closed in the default model.
MAR01140 | 20-dihydroxy-LTB4 + H+ + NADPH + O2 → 20-trihydroxy-LTB4 + H2O + NADP+ | endoplasmic reticulum | 1.14.13.30 | CYP4F11 or CYP4F22 or CYP4F2 or CYP4F8 or CYP4F3 | 9799565, 9862787, 11368003 Closed in the default model.
MAR01134 | 20-COOH-LTB4 + 2 H+ + NADH → 20-oxo-LTB4 + H2O + NAD+ | endoplasmic reticulum | 1.2.1.3 | ALDH3A2 or ALDH2 or ALDH1B1 or ALDH9A1 or ALDH7A1 | 9799565, 9862787, 11368003 Closed in the default model.
MAR01142 | 20-COOH-LTB4 + H+ + H2O → 20-trihydroxy-LTB4 | endoplasmic reticulum | - | - | 9799565, 9862787, 11368003 Closed in the default model.
MAR01146 | 5-oxo-6-trans-LTB4 + H+ + NADPH ⇌ 6-trans-LTB4 + NADP+ | cytosol | 1.1.1.184 | DHRS4 or CBR1 or CBR3 | 9694844
MAR01147 | 5-oxo-6-trans-LTB4 + H+ + NADPH ⇌ 6-trans-LTB4 + NADP+ | mitochondria | 1.1.1.184 | DHRS4 or CBR1 or CBR3 | 9694844
MAR01148 | 5-oxo-6-trans-LTB4 + H+ + NADPH ⇌ 6-trans-LTB4 + NADP+ | peroxisome | 1.1.1.184 | DHRS4 or CBR1 or CBR3 | 9694844
MAR01149 | 5-oxo-6-trans-LTB4 + H+ + NADPH ⇌ 6,7-dihydro-5-oxo-LTB4 + NADP+ | cytosol | - | CYP3A43 or CYP2D6 or CYP3A5 or CYP2C18 or CYP2E1 or CYP2J2 or CYP19A1 or CYP1B1 or CYP2C9 or CYP2C8 or CYP1A1 or CYP1A2 or CYP4B1 or CYP2U1 or CYP3A4 or CYP3A7 or CYP2S1 or CYP4F11 or CYP4Z1 or CYP4F12 or CYP4X1 or CYP4F8 or CYP2B6 or CYP2F1 or CYP2A13 or CYP2A7 or CYP2A6 or CYP3A7-CYP3A51P | -
MAR01153 | 6,7-dihydro-5-oxo-LTB4 + H+ + NADPH ⇌ 6,7-dihydro-LTB4 + NADP+ | cytosol | 1.14.14.1 | CYP3A43 or CYP2D6 or CYP3A5 or CYP2C18 or CYP2E1 or CYP2J2 or CYP19A1 or CYP1B1 or CYP2C9 or CYP2C8 or CYP1A1 or CYP1A2 or CYP4B1 or CYP2U1 or CYP3A4 or CYP3A7 or CYP2C19 or CYP2S1 or CYP4F11 or CYP4Z1 or CYP4F12 or CYP4X1 or CYP4F8 or CYP2B6 or CYP2F1 or CYP2A13 or CYP2A7 or CYP2A6 or CYP3A7-CYP3A51P | 9694844
MAR01157 | 5-oxo-12(R)-hydroxy-eicosa-(8E,10E,14Z)-trienoyl-CoA + AMP + PPi ⇌ 6,7-dihydro-5-oxo-LTB4 + ATP + CoA | cytosol | 6.2.1.3 | ACSL4 or ACSBG1 or ACSL3 or ACSBG2 or SLC27A2 or ACSL1 or ACSL6 or ACSL5 or MEIKIN | 9784915
MAR01150 | 5-oxo-6-trans-LTB4 + H+ + NADPH ⇌ 6,7-dihydro-5-oxo-LTB4 + NADP+ | mitochondria | - | CYP3A43 or CYP2D6 or CYP3A5 or CYP2C18 or CYP2E1 or CYP2J2 or CYP19A1 or CYP1B1 or CYP2C9 or CYP2C8 or CYP1A1 or CYP1A2 or CYP4B1 or CYP2U1 or CYP3A4 or CYP3A7 or CYP2S1 or CYP4F11 or CYP4Z1 or CYP4F12 or CYP4X1 or CYP4F8 or CYP2B6 or CYP2F1 or CYP2A13 or CYP2A7 or CYP2A6 or CYP3A7-CYP3A51P | -
MAR01154 | 6,7-dihydro-5-oxo-LTB4 + H+ + NADPH ⇌ 6,7-dihydro-LTB4 + NADP+ | mitochondria | 1.14.14.1 | CYP3A43 or CYP2D6 or CYP3A5 or CYP2C18 or CYP2E1 or CYP2J2 or CYP19A1 or CYP1B1 or CYP2C9 or CYP2C8 or CYP1A1 or CYP1A2 or CYP4B1 or CYP2U1 or CYP3A4 or CYP3A7 or CYP2C19 or CYP2S1 or CYP4F11 or CYP4Z1 or CYP4F12 or CYP4X1 or CYP4F8 or CYP2B6 or CYP2F1 or CYP2A13 or CYP2A7 or CYP2A6 or CYP3A7-CYP3A51P | 9694844
MAR01151 | 5-oxo-6-trans-LTB4 + H+ + NADPH ⇌ 6,7-dihydro-5-oxo-LTB4 + NADP+ | endoplasmic reticulum | - | CYP3A43 or CYP2D6 or CYP3A5 or CYP2C18 or CYP2E1 or CYP2J2 or CYP19A1 or CYP1B1 or CYP2C9 or CYP2C8 or CYP1A1 or CYP1A2 or CYP4B1 or CYP2U1 or CYP3A4 or CYP3A7 or CYP2S1 or CYP4F11 or CYP4Z1 or CYP4F12 or CYP4X1 or CYP4F8 or CYP2B6 or CYP2F1 or CYP2A13 or CYP2A7 or CYP2A6 or CYP3A7-CYP3A51P | -
MAR01155 | 6,7-dihydro-5-oxo-LTB4 + H+ + NADPH ⇌ 6,7-dihydro-LTB4 + NADP+ | endoplasmic reticulum | 1.14.14.1 | CYP3A43 or CYP2D6 or CYP3A5 or CYP2C18 or CYP2E1 or CYP2J2 or CYP19A1 or CYP1B1 or CYP2C9 or CYP2C8 or CYP1A1 or CYP1A2 or CYP4B1 or CYP2U1 or CYP3A4 or CYP3A7 or CYP2C19 or CYP2S1 or CYP4F11 or CYP4Z1 or CYP4F12 or CYP4X1 or CYP4F8 or CYP2B6 or CYP2F1 or CYP2A13 or CYP2A7 or CYP2A6 or CYP3A7-CYP3A51P | 9694844
MAR01152 | 5-oxo-6-trans-LTB4 + H+ + NADPH ⇌ 6,7-dihydro-5-oxo-LTB4 + NADP+ | peroxisome | - | CYP3A43 or CYP2D6 or CYP3A5 or CYP2C18 or CYP2E1 or CYP2J2 or CYP19A1 or CYP1B1 or CYP2C9 or CYP2C8 or CYP1A1 or CYP1A2 or CYP4B1 or CYP2U1 or CYP3A4 or CYP3A7 or CYP2S1 or CYP4F11 or CYP4Z1 or CYP4F12 or CYP4X1 or CYP4F8 or CYP2B6 or CYP2F1 or CYP2A13 or CYP2A7 or CYP2A6 or CYP3A7-CYP3A51P | -
MAR01156 | 6,7-dihydro-5-oxo-LTB4 + H+ + NADPH ⇌ 6,7-dihydro-LTB4 + NADP+ | peroxisome | 1.14.14.1 | CYP3A43 or CYP2D6 or CYP3A5 or CYP2C18 or CYP2E1 or CYP2J2 or CYP19A1 or CYP1B1 or CYP2C9 or CYP2C8 or CYP1A1 or CYP1A2 or CYP4B1 or CYP2U1 or CYP3A4 or CYP3A7 or CYP2C19 or CYP2S1 or CYP4F11 or CYP4Z1 or CYP4F12 or CYP4X1 or CYP4F8 or CYP2B6 or CYP2F1 or CYP2A13 or CYP2A7 or CYP2A6 or CYP3A7-CYP3A51P | 9694844
MAR01158 | 5-oxo-12(R)-hydroxy-eicosa-(8E,10E,14Z)-trienoyl-CoA + AMP + PPi → 6,7-dihydro-5-oxo-LTB4 + ATP + CoA | mitochondria | 6.2.1.3 | ACSL4 or ACSBG1 or ACSL3 or ACSBG2 or SLC27A2 or ACSL1 or ACSL6 or ACSL5 or MEIKIN | 9784915 Closed in the default model.
MAR01159 | 5-oxo-12(R)-hydroxy-eicosa-(8E,10E,14Z)-trienoyl-CoA + AMP + PPi → 6,7-dihydro-5-oxo-LTB4 + ATP + CoA | endoplasmic reticulum | 6.2.1.3 | ACSL4 or ACSBG1 or ACSL3 or ACSBG2 or SLC27A2 or ACSL1 or ACSL6 or ACSL5 or MEIKIN | 9784915 Closed in the default model.
MAR01160 | 5-oxo-12(R)-hydroxy-eicosa-(8E,10E,14Z)-trienoyl-CoA + AMP + PPi → 6,7-dihydro-5-oxo-LTB4 + ATP + CoA | peroxisome | 6.2.1.3 | ACSL4 or ACSBG1 or ACSL3 or ACSBG2 or SLC27A2 or ACSL1 or ACSL6 or ACSL5 or MEIKIN | 9784915 Closed in the default model.
MAR01161 | 5-oxo-12(R)-hydroxy-eicosa-(8E,10E,14Z)-trienoyl-CoA + O2 → 5-oxo-12(R)-hydroxy-eicosa-(2E,8E,10E,14Z)-tetraenoyl-CoA + H2O2 | mitochondria | 1.3.3.6 | ACOX3 or ACOX1 | 7649996
MAR01163 | 5-oxo-12(R)-hydroxy-eicosa-(2E,8E,10E,14Z)-tetraenoyl-CoA + H2O → 3(S),12(R)-dihydroxy-5-oxo-eicosa-(8E,10E,14Z)-trienoyl-CoA | mitochondria | 4.2.1.17 | HADHA and EHHADH and ECHS1 | 7649996
MAR01165 | 3(S),12(R)-dihydroxy-5-oxo-eicosa-(8E,10E,14Z)-trienoyl-CoA + NAD+ → 3,5-dioxo-12(R)-hydroxy-eicosa-(8E,10E,14Z)-trienoyl-CoA + H+ + NADH | mitochondria | 1.1.1.35, 1.1.1.211 | HSD17B10 and HADHA and HADH | 7649996
MAR01167 | 3,5-dioxo-12(R)-hydroxy-eicosa-(8E,10E,14Z)-trienoyl-CoA + CoA → 3-oxo-10(R)-hydroxy-octadeca-(6E,8E,12Z)-trienoyl-CoA + acetyl-CoA | mitochondria | 2.3.1.16, 1.1.1.211 | HADHA and HADHB and ACAA2 | 7649996
MAR01170 | 3-oxo-10(R)-hydroxy-octadeca-(6E,8E,12Z)-trienoyl-CoA + H2O → 3-oxo-10(R)-hydroxy-octadeca-(6E,8E,12Z)-trienoate + CoA + H+ | mitochondria | 3.1.2.2 | ACOT7 or ACOT2 or BAAT or ACOT4 or ACOT1 or ACOT6 | 11673457
MAR01162 | 5-oxo-12(R)-hydroxy-eicosa-(8E,10E,14Z)-trienoyl-CoA + O2 → 5-oxo-12(R)-hydroxy-eicosa-(2E,8E,10E,14Z)-tetraenoyl-CoA + H2O2 | peroxisome | 1.3.3.6 | ACOX3 or ACOX1 | 7649996
MAR01164 | 5-oxo-12(R)-hydroxy-eicosa-(2E,8E,10E,14Z)-tetraenoyl-CoA + H2O → 3(S),12(R)-dihydroxy-5-oxo-eicosa-(8E,10E,14Z)-trienoyl-CoA | peroxisome | 4.2.1.17 | HADHA and EHHADH and ECI1 and ECI2 | 7649996
MAR01166 | 3(S),12(R)-dihydroxy-5-oxo-eicosa-(8E,10E,14Z)-trienoyl-CoA + NAD+ → 3,5-dioxo-12(R)-hydroxy-eicosa-(8E,10E,14Z)-trienoyl-CoA + H+ + NADH | peroxisome | 1.1.1.35, 1.1.1.211 | ACAA1 and EHHADH and HSD17B4 | 7649996
MAR01168 | 3,5-dioxo-12(R)-hydroxy-eicosa-(8E,10E,14Z)-trienoyl-CoA + CoA → 3-oxo-10(R)-hydroxy-octadeca-(6E,8E,12Z)-trienoyl-CoA + acetyl-CoA | peroxisome | 2.3.1.16 | ACAA1 and MYO5B | 7649996
MAR01171 | 3-oxo-10(R)-hydroxy-octadeca-(6E,8E,12Z)-trienoyl-CoA + H2O → 3-oxo-10(R)-hydroxy-octadeca-(6E,8E,12Z)-trienoate + CoA + H+ | peroxisome | 3.1.2.2 | ACOT7 or ACOT2 or BAAT or ACOT4 or ACOT1 or ACOT6 | 11673457
MAR01186 | 5-oxo-(6E)-12-epi-LTB4 ⇌ 5-oxo-12-HETE | cytosol | - | - | 1326548, 7929234
MAR01190 | 5-oxo-(6E)-12-epi-LTB4 + H+ + NADPH ⇌ 6-trans-12-epi-LTB4 + NADP+ | cytosol | 1.1.1.184 | DHRS4 or CBR1 or CBR3 | 9694844
MAR01191 | 5-oxo-(6E)-12-epi-LTB4 + H+ + NADPH ⇌ 6-trans-12-epi-LTB4 + NADP+ | mitochondria | 1.1.1.184 | DHRS4 or CBR1 or CBR3 | 9694844
MAR01192 | 5-oxo-(6E)-12-epi-LTB4 + H+ + NADPH ⇌ 6-trans-12-epi-LTB4 + NADP+ | peroxisome | 1.1.1.184 | DHRS4 or CBR1 or CBR3 | 9694844
MAR01193 | 5-oxo-(6E)-12-epi-LTB4 + H+ + NADPH ⇌ 6,7-dihydro-5-oxo-12-epi-LTB4 + NADP+ | cytosol | 1.14.14.1 | CYP3A43 or CYP2D6 or CYP3A5 or CYP2C18 or CYP2E1 or CYP2J2 or CYP19A1 or CYP1B1 or CYP2C9 or CYP2C8 or CYP1A1 or CYP1A2 or CYP4B1 or CYP2U1 or CYP3A4 or CYP3A7 or CYP2C19 or CYP2S1 or CYP4F11 or CYP4Z1 or CYP4F12 or CYP4X1 or CYP4F8 or CYP2B6 or CYP2F1 or CYP2A13 or CYP2A7 or CYP2A6 or CYP3A7-CYP3A51P | 9694844
MAR01197 | 6,7-dihydro-12-epi-LTB4 + NADP+ ⇌ 6,7-dihydro-5-oxo-12-epi-LTB4 + H+ + NADPH | cytosol | - | - | -
MAR01200 | 5-oxo-12(S)-hydroxy-eicosa-(8E,10E,14Z)-trienoyl-CoA + AMP + PPi ⇌ 6,7-dihydro-5-oxo-12-epi-LTB4 + ATP + CoA | cytosol | 6.2.1.3 | ACSL4 or ACSBG1 or ACSL3 or ACSBG2 or SLC27A2 or ACSL1 or ACSL6 or ACSL5 or MEIKIN | 9784915
MAR01194 | 5-oxo-(6E)-12-epi-LTB4 + H+ + NADPH ⇌ 6,7-dihydro-5-oxo-12-epi-LTB4 + NADP+ | mitochondria | 1.14.14.1 | CYP3A43 or CYP2D6 or CYP3A5 or CYP2C18 or CYP2E1 or CYP2J2 or CYP19A1 or CYP1B1 or CYP2C9 or CYP2C8 or CYP1A1 or CYP1A2 or CYP4B1 or CYP2U1 or CYP3A4 or CYP3A7 or CYP2C19 or CYP2S1 or CYP4F11 or CYP4Z1 or CYP4F12 or CYP4X1 or CYP4F8 or CYP2B6 or CYP2F1 or CYP2A13 or CYP2A7 or CYP2A6 or CYP3A7-CYP3A51P | 9694844
MAR01198 | 6,7-dihydro-12-epi-LTB4 + NADP+ ⇌ 6,7-dihydro-5-oxo-12-epi-LTB4 + H+ + NADPH | mitochondria | - | - | -
MAR01201 | 5-oxo-12(S)-hydroxy-eicosa-(8E,10E,14Z)-trienoyl-CoA + AMP + PPi ⇌ 6,7-dihydro-5-oxo-12-epi-LTB4 + ATP + CoA | mitochondria | 6.2.1.3 | ACSL4 or ACSBG1 or ACSL3 or ACSBG2 or SLC27A2 or ACSL1 or ACSL6 or ACSL5 or MEIKIN | 9784915
MAR01195 | 5-oxo-(6E)-12-epi-LTB4 + H+ + NADPH ⇌ 6,7-dihydro-5-oxo-12-epi-LTB4 + NADP+ | endoplasmic reticulum | 1.14.14.1 | CYP3A43 or CYP2D6 or CYP3A5 or CYP2C18 or CYP2E1 or CYP2J2 or CYP19A1 or CYP1B1 or CYP2C9 or CYP2C8 or CYP1A1 or CYP1A2 or CYP4B1 or CYP2U1 or CYP3A4 or CYP3A7 or CYP2C19 or CYP2S1 or CYP4F11 or CYP4Z1 or CYP4F12 or CYP4X1 or CYP4F8 or CYP2B6 or CYP2F1 or CYP2A13 or CYP2A7 or CYP2A6 or CYP3A7-CYP3A51P | 9694844
MAR01202 | 5-oxo-12(S)-hydroxy-eicosa-(8E,10E,14Z)-trienoyl-CoA + AMP + PPi ⇌ 6,7-dihydro-5-oxo-12-epi-LTB4 + ATP + CoA | endoplasmic reticulum | 6.2.1.3 | ACSL4 or ACSBG1 or ACSL3 or ACSBG2 or SLC27A2 or ACSL1 or ACSL6 or ACSL5 or MEIKIN | 9784915
MAR01196 | 5-oxo-(6E)-12-epi-LTB4 + H+ + NADPH ⇌ 6,7-dihydro-5-oxo-12-epi-LTB4 + NADP+ | peroxisome | 1.14.14.1 | CYP3A43 or CYP2D6 or CYP3A5 or CYP2C18 or CYP2E1 or CYP2J2 or CYP19A1 or CYP1B1 or CYP2C9 or CYP2C8 or CYP1A1 or CYP1A2 or CYP4B1 or CYP2U1 or CYP3A4 or CYP3A7 or CYP2C19 or CYP2S1 or CYP4F11 or CYP4Z1 or CYP4F12 or CYP4X1 or CYP4F8 or CYP2B6 or CYP2F1 or CYP2A13 or CYP2A7 or CYP2A6 or CYP3A7-CYP3A51P | 9694844
MAR01199 | 6,7-dihydro-12-epi-LTB4 + NADP+ ⇌ 6,7-dihydro-5-oxo-12-epi-LTB4 + H+ + NADPH | peroxisome | - | - | -
MAR01203 | 5-oxo-12(S)-hydroxy-eicosa-(8E,10E,14Z)-trienoyl-CoA + AMP + PPi ⇌ 6,7-dihydro-5-oxo-12-epi-LTB4 + ATP + CoA | peroxisome | 6.2.1.3 | ACSL4 or ACSBG1 or ACSL3 or ACSBG2 or SLC27A2 or ACSL1 or ACSL6 or ACSL5 or MEIKIN | 9784915
MAR01204 | 5-oxo-12(S)-hydroxy-eicosa-(8E,10E,14Z)-trienoyl-CoA + O2 → 5-oxo-12(S)-hydroxy-eicosa-(2E,8E,10E,14Z)-tetraenoyl-CoA + H2O2 | mitochondria | 1.3.3.6 | ACOX3 or ACOX1 | 7649996
MAR01206 | 5-oxo-12(S)-hydroxy-eicosa-(2E,8E,10E,14Z)-tetraenoyl-CoA + H2O → 3(S),12(S)-dihydroxy-5-oxo-eicosa-(8E,10E,14Z)-trienoyl-CoA | mitochondria | 4.2.1.17 | HADHA and EHHADH and ECHS1 | 7649996
MAR01208 | 3(S),12(S)-dihydroxy-5-oxo-eicosa-(8E,10E,14Z)-trienoyl-CoA + NAD+ → 3,5-dioxo-12(S)-hydroxy-eicosa-(8E,10E,14Z)-trienoyl-CoA + H+ + NADH | mitochondria | 1.1.1.35, 1.1.1.211 | HSD17B10 and HADHA and HADH | 7649996
MAR01210 | 3,5-dioxo-12(S)-hydroxy-eicosa-(8E,10E,14Z)-trienoyl-CoA + CoA → 3-oxo-10(S)-hydroxy-octadeca-(6E,8E,12Z)-trienoyl-CoA + acetyl-CoA | mitochondria | 2.3.1.16, 1.1.1.211 | HADHA and HADHB and ACAA2 | 7649996
MAR01212 | 3-oxo-10(S)-hydroxy-octadeca-(6E,8E,12Z)-trienoyl-CoA + H2O → 3-oxo-10(S)-hydroxy-octadeca-(6E,8E,12Z)-trienoate + CoA + H+ | mitochondria | 3.1.2.2 | ACOT7 or ACOT2 or BAAT or ACOT4 or ACOT1 or ACOT6 | 11673457
MAR01205 | 5-oxo-12(S)-hydroxy-eicosa-(8E,10E,14Z)-trienoyl-CoA + O2 → 5-oxo-12(S)-hydroxy-eicosa-(2E,8E,10E,14Z)-tetraenoyl-CoA + H2O2 | peroxisome | 1.3.3.6 | ACOX3 or ACOX1 | 7649996
MAR01207 | 5-oxo-12(S)-hydroxy-eicosa-(2E,8E,10E,14Z)-tetraenoyl-CoA + H2O → 3(S),12(S)-dihydroxy-5-oxo-eicosa-(8E,10E,14Z)-trienoyl-CoA | peroxisome | 4.2.1.17 | HADHA and EHHADH and ECI1 and ECI2 | 7649996
MAR01209 | 3(S),12(S)-dihydroxy-5-oxo-eicosa-(8E,10E,14Z)-trienoyl-CoA + NAD+ → 3,5-dioxo-12(S)-hydroxy-eicosa-(8E,10E,14Z)-trienoyl-CoA + H+ + NADH | peroxisome | 1.1.1.35, 1.1.1.211 | ACAA1 and EHHADH and HSD17B4 | 7649996
MAR01211 | 3,5-dioxo-12(S)-hydroxy-eicosa-(8E,10E,14Z)-trienoyl-CoA + CoA → 3-oxo-10(S)-hydroxy-octadeca-(6E,8E,12Z)-trienoyl-CoA + acetyl-CoA | peroxisome | 2.3.1.16 | ACAA1 and MYO5B | 7649996
MAR01213 | 3-oxo-10(S)-hydroxy-octadeca-(6E,8E,12Z)-trienoyl-CoA + H2O → 3-oxo-10(S)-hydroxy-octadeca-(6E,8E,12Z)-trienoate + CoA + H+ | peroxisome | 3.1.2.2 | ACOT7 or ACOT2 or BAAT or ACOT4 or ACOT1 or ACOT6 | 11673457
MAR01245 | 20-COOH-10,11-dihydro-LTB4 + NADP+ → 20-COOH-LTB4 + H+ + NADPH | mitochondria | 1.1.1.184 | DHRS4 or CBR1 or CBR3 | 9862787, 8847485 Closed in the default model.
MAR01247 | 20-COOH-LTB4 + CoA + FAD + H2O + NAD+ → 18-COOH-LTB4 + acetyl-CoA + FADH2 + H+ + NADH | mitochondria | - | - | -
MAR01249 | 20-COOH-LTB4 + ATP + CoA ⇌ 20-CoA-20-oxo-LTB4 + AMP + PPi | mitochondria | 6.2.1.3 | ACSL4 or ACSBG1 or ACSL3 or ACSBG2 or SLC27A2 or ACSL1 or ACSL6 or ACSL5 or MEIKIN | 9784915
MAR01253 | 20-CoA-20-oxo-LTB4 + O2 → (18E)-20-oxo-20-CoA-LTB4 + H2O2 | mitochondria | 1.3.3.6 | ACOX3 or ACOX1 | 12054595
MAR01255 | (18E)-20-oxo-20-CoA-LTB4 + H2O → 20-CoA-20-oxo-18r-hydroxy-LTB4 | mitochondria | 4.2.1.17 | HADHA and EHHADH and ECHS1 | 12054595
MAR01257 | 20-CoA-20-oxo-18r-hydroxy-LTB4 + NAD+ → 18,20-dioxo-20-CoA-LTB4 + H+ + NADH | mitochondria | 1.1.1.35, 1.1.1.211 | HSD17B10 and HADHA and HADH | 12054595
MAR01259 | 18,20-dioxo-20-CoA-LTB4 + CoA → 18-CoA-18-oxo-dinor-LTB4 + acetyl-CoA | mitochondria | 2.3.1.16, 1.1.1.211 | HADHA and HADHB and ACAA2 | 12054595
MAR01261 | 18-CoA-18-oxo-dinor-LTB4 + H2O → CoA + H+ + omega-carboxy-trinor-LTB4 | mitochondria | 3.1.2.2 | ACOT7 or ACOT2 or BAAT or ACOT4 or ACOT1 or ACOT6 | 11673457
MAR01246 | 20-COOH-10,11-dihydro-LTB4 + NADP+ → 20-COOH-LTB4 + H+ + NADPH | peroxisome | 1.1.1.184 | DHRS4 or CBR1 or CBR3 | 9862787, 8847485 Closed in the default model.
MAR01251 | 20-COOH-LTB4 + ATP + CoA ⇌ 20-CoA-20-oxo-LTB4 + AMP + PPi | peroxisome | 6.2.1.3 | ACSL4 or ACSBG1 or ACSL3 or ACSBG2 or SLC27A2 or ACSL1 or ACSL6 or ACSL5 or MEIKIN | 9784915
MAR01254 | 20-CoA-20-oxo-LTB4 + O2 → (18E)-20-oxo-20-CoA-LTB4 + H2O2 | peroxisome | 1.3.3.6 | ACOX3 or ACOX1 | 12054595
MAR01256 | (18E)-20-oxo-20-CoA-LTB4 + H2O → 20-CoA-20-oxo-18r-hydroxy-LTB4 | peroxisome | 4.2.1.17 | HADHA and EHHADH and ECI1 and ECI2 | 12054595
MAR01258 | 20-CoA-20-oxo-18r-hydroxy-LTB4 + NAD+ → 18,20-dioxo-20-CoA-LTB4 + H+ + NADH | peroxisome | 1.1.1.35, 1.1.1.211 | ACAA1 and EHHADH and HSD17B4 | 12054595
MAR01260 | 18,20-dioxo-20-CoA-LTB4 + CoA → 18-CoA-18-oxo-dinor-LTB4 + acetyl-CoA | peroxisome | 2.3.1.16 | ACAA1 and MYO5B | 12054595
MAR01262 | 18-CoA-18-oxo-dinor-LTB4 + H2O → CoA + H+ + omega-carboxy-trinor-LTB4 | peroxisome | 3.1.2.2 | ACOT7 or ACOT2 or BAAT or ACOT4 or ACOT1 or ACOT6 | 11673457
MAR01250 | 20-COOH-LTB4 + ATP + CoA → 20-CoA-20-oxo-LTB4 + AMP + PPi | endoplasmic reticulum | 6.2.1.3 | ACSL4 or ACSBG1 or ACSL3 or ACSBG2 or SLC27A2 or ACSL1 or ACSL6 or ACSL5 or MEIKIN | 9784915 Closed in the default model.
MAR01264 | 10,11-dihydro-LTB4-CoA + AMP + PPi → 10,11-dihydro-LTB4 + ATP + CoA | mitochondria | 6.2.1.3 | ACSL4 or ACSBG1 or ACSL3 or ACSBG2 or SLC27A2 or ACSL1 or ACSL6 or ACSL5 or MEIKIN | 9784915 Closed in the default model.
MAR01265 | 10,11-dihydro-LTB4-CoA + AMP + PPi → 10,11-dihydro-LTB4 + ATP + CoA | endoplasmic reticulum | 6.2.1.3 | ACSL4 or ACSBG1 or ACSL3 or ACSBG2 or SLC27A2 or ACSL1 or ACSL6 or ACSL5 or MEIKIN | 9784915 Closed in the default model.
MAR01235 | 10,11-dihydro-LTB4 + H+ + NADPH + O2 → 20-OH-10,11-dihydro-LTB4 + H2O + NADP+ | endoplasmic reticulum | 1.14.13.30 | CYP4F11 or CYP4F22 or CYP4F2 or CYP4F8 or CYP4F3 | 9862787, 8244977 Closed in the default model.
MAR01237 | 20-OH-10,11-dihydro-LTB4 + H+ + NADPH + O2 → 10,11-dihydro-20-dihydroxy-LTB4 + H2O + NADP+ | endoplasmic reticulum | 1.14.13.30 | CYP4F11 or CYP4F22 or CYP4F2 or CYP4F8 or CYP4F3 | 9862787, 8244977 Closed in the default model.
MAR01239 | 10,11-dihydro-20-dihydroxy-LTB4 + H+ + NADPH + O2 → 10,11-dihydro-20-trihydroxy-LTB4 + H2O + NADP+ | endoplasmic reticulum | 1.14.13.30 | CYP4F11 or CYP4F22 or CYP4F2 or CYP4F8 or CYP4F3 | 9862787, 8244977 Closed in the default model.
MAR01266 | 10,11-dihydro-LTB4-CoA + AMP + PPi → 10,11-dihydro-LTB4 + ATP + CoA | peroxisome | 6.2.1.3 | ACSL4 or ACSBG1 or ACSL3 or ACSBG2 or SLC27A2 or ACSL1 or ACSL6 or ACSL5 or MEIKIN | 9784915 Closed in the default model.
MAR01270 | 10,11-dihydro-LTB4-CoA + O2 → 5(S),12(R)-dihydroxy-eicosa-2,8-trans-6,14-cis-tetraenoyl-CoA + H2O2 | mitochondria | 1.3.3.6 | ACOX3 or ACOX1 | 11368003, 9862787
MAR01272 | 5(S),12(R)-dihydroxy-eicosa-2,8-trans-6,14-cis-tetraenoyl-CoA + H2O → 3(S),5(S),12(R)-trihydroxy-eicosa-8-trans-6,14-cis-trienoyl-CoA | mitochondria | 4.2.1.17 | HADHA and EHHADH and ECHS1 | 11368003, 9862787
MAR01274 | 3(S),5(S),12(R)-trihydroxy-eicosa-8-trans-6,14-cis-trienoyl-CoA + NAD+ → 3-oxo-5(S),12(R)-dihydroxy-eicosa-8-trans-6,14-cis-trienoyl-CoA + H+ + NADH | mitochondria | 1.1.1.35, 1.1.1.211 | HSD17B10 and HADHA and HADH | 11368003, 9862787
MAR01276 | 3-oxo-5(S),12(R)-dihydroxy-eicosa-8-trans-6,14-cis-trienoyl-CoA + CoA → 3(S),10(R)-OH-octadeca-6-trans-4,12-cis-trienoyl-CoA + acetyl-CoA | mitochondria | 2.3.1.16, 1.1.1.211 | HADHA and HADHB and ACAA2 | 9862787, 11368003
MAR01278 | 3(S),10(R)-OH-octadeca-6-trans-4,12-cis-trienoyl-CoA + H2O → 3(S),10(R)-OH-octadeca-6-trans-4,12-cis-trienoate + CoA + H+ | mitochondria | 3.1.2.2 | ACOT7 or ACOT2 or BAAT or ACOT4 or ACOT1 or ACOT6 | 11673457
MAR01271 | 10,11-dihydro-LTB4-CoA + O2 → 5(S),12(R)-dihydroxy-eicosa-2,8-trans-6,14-cis-tetraenoyl-CoA + H2O2 | peroxisome | 1.3.3.6 | ACOX3 or ACOX1 | 11368003, 9862787
MAR01273 | 5(S),12(R)-dihydroxy-eicosa-2,8-trans-6,14-cis-tetraenoyl-CoA + H2O → 3(S),5(S),12(R)-trihydroxy-eicosa-8-trans-6,14-cis-trienoyl-CoA | peroxisome | 4.2.1.17 | HADHA and EHHADH and ECI1 and ECI2 | 11368003, 9862787
MAR01275 | 3(S),5(S),12(R)-trihydroxy-eicosa-8-trans-6,14-cis-trienoyl-CoA + NAD+ → 3-oxo-5(S),12(R)-dihydroxy-eicosa-8-trans-6,14-cis-trienoyl-CoA + H+ + NADH | peroxisome | 1.1.1.35, 1.1.1.211 | ACAA1 and EHHADH and HSD17B4 | 11368003, 9862787
MAR01277 | 3-oxo-5(S),12(R)-dihydroxy-eicosa-8-trans-6,14-cis-trienoyl-CoA + CoA → 3(S),10(R)-OH-octadeca-6-trans-4,12-cis-trienoyl-CoA + acetyl-CoA | peroxisome | 2.3.1.16 | ACAA1 and MYO5B | 9862787, 11368003
MAR01279 | 3(S),10(R)-OH-octadeca-6-trans-4,12-cis-trienoyl-CoA + H2O → 3(S),10(R)-OH-octadeca-6-trans-4,12-cis-trienoate + CoA + H+ | peroxisome | 3.1.2.2 | ACOT7 or ACOT2 or BAAT or ACOT4 or ACOT1 or ACOT6 | 11673457
MAR01280 | 10,11-dihydro-12-epi-LTB4 + NADP+ → 10,11-dihydro-12-oxo-LTB4 + H+ + NADPH | cytosol | 1.1.1.184 | DHRS4 or CBR1 or CBR3 | - Closed in the default model.
MAR01281 | 10,11-dihydro-12-epi-LTB4 + NADP+ → 10,11-dihydro-12-oxo-LTB4 + H+ + NADPH | mitochondria | 1.1.1.184 | DHRS4 or CBR1 or CBR3 | - Closed in the default model.
MAR01285 | 10,11-dihydro-12-epi-LTB4 → 10,11-dihydro-LTB4 | cytosol | - | - | 9862787, 8244977 Closed in the default model.
MAR01287 | H+ + leukotriene E4 + NADPH + O2 → 20-hydroxy-LTE4 + H2O + NADP+ | peroxisome | 1.14.13.34 | - | 12054595
MAR01288 | 20-hydroxy-LTE4 + NAD+ → 20-oxo-LTE4 + H+ + NADH | peroxisome | 1.1.1.1 | ADHFE1 or ADH6 or ADH1A or ADH7 or ADH1B or ADH5 or ADH4 or ADH1C | 12054595
MAR01289 | 20-oxo-LTE4 + H2O + NAD+ → 20-COOH-LTE4 + 2 H+ + NADH | peroxisome | 1.2.1.3 | ALDH3A2 or ALDH2 or ALDH1B1 or ALDH9A1 or ALDH7A1 | 12054595
MAR01290 | 20-COOH-LTE4-CoA + AMP + PPi ⇌ 20-COOH-LTE4 + ATP + CoA | peroxisome | 6.2.1.3 | ACSL4 or ACSBG1 or ACSL3 or ACSBG2 or SLC27A2 or ACSL1 or ACSL6 or ACSL5 or MEIKIN | 9784915
MAR01291 | 20-COOH-LTE4-CoA + O2 → (18E)-20-oxo-20-CoA-LTE4 + H2O2 | peroxisome | 1.3.3.6 | ACOX3 or ACOX1 | 12054595
MAR01292 | (18E)-20-oxo-20-CoA-LTE4 + H2O → 18(R)-hydroxy-20-oxo-20-CoA-LTE4 | peroxisome | 4.2.1.17 | HADHA and EHHADH and ECI1 and ECI2 | 12054595
MAR01293 | 18(R)-hydroxy-20-oxo-20-CoA-LTE4 + NAD+ → 20-COOH-18-oxo-LTE4-CoA + H+ + NADH | peroxisome | 1.1.1.35, 1.1.1.211 | ACAA1 and EHHADH and HSD17B4 | 12054595, 12054595
MAR01294 | 20-COOH-18-oxo-LTE4-CoA + CoA → acetyl-CoA + omega-COOH-dinor-LTE4-CoA | peroxisome | 2.3.1.16 | ACAA1 and MYO5B | 12054595
MAR01295 | 18-COOH-LTE4 + CoA + H+ ⇌ H2O + omega-COOH-dinor-LTE4-CoA | peroxisome | 3.1.2.2 | ACOT7 or ACOT2 or BAAT or ACOT4 or ACOT1 or ACOT6 | 11673457
MAR01296 | O2 + omega-COOH-dinor-LTE4-CoA → 18-COOH-(16E)-dinor-LTE5-CoA + H2O2 | peroxisome | 1.3.3.6 | ACAA1 or ACOX3 or ACOX1 or ACOX2 | 12054595
MAR01297 | 18-COOH-(15E)-dinor-LTE4-CoA + NADP+ ⇌ 18-COOH-(16E)-dinor-LTE5-CoA + H+ + NADPH | peroxisome | 1.3.1.34 | DECR1 or DECR2 | 12054595
MAR01298 | 16e-18-oxo-18-CoA-dinor-LTE4 ⇌ 18-COOH-(15E)-dinor-LTE4-CoA | peroxisome | 5.3.3.8 | HADHA and EHHADH and ECI1 and ECI2 | 12054595
MAR01299 | 16e-18-oxo-18-CoA-dinor-LTE4 + H2O → 16(S)-hydroxy-18-oxo-18-CoA-LTE4 | peroxisome | 4.2.1.17 | HADHA and EHHADH and ECI1 and ECI2 | 12054595
MAR01300 | 16(S)-hydroxy-18-oxo-18-CoA-LTE4 + NAD+ → 16,18-oxo-18-CoA-dinor-LTE4 + H+ + NADH | peroxisome | 1.1.1.35, 1.1.1.211 | ACAA1 and EHHADH and HSD17B4 | 12054595, 12054595
MAR01301 | 16e-18-oxo-18-CoA-dinor-LTE4 + CoA + H2O → acetyl-CoA + 5 H+ + omega-COOH-tetranor-LTE3-CoA | peroxisome | 2.3.1.16 | ACAA1 and MYO5B | -
MAR01303 | 3 H+ + O2 + omega-COOH-tetranor-LTE3-CoA → (13E)-tetranor-16-oxo-16-CoA-LTE4 + H2O2 | peroxisome | 1.3.3.6 | ACOX3 or ACOX1 | -
MAR01304 | (13E)-tetranor-16-oxo-16-CoA-LTE4 + H2O → (13E)-tetranor-16-carboxy-LTE4 + CoA + H+ | peroxisome | 3.1.2.2 | ACOT7 or ACOT2 or BAAT or ACOT4 or ACOT1 or ACOT6 | 11673457